Fructose and mannose metabolism in Enterococcus sp GMD2E
Subsystem of AGORA2 Enterococcus sp GMD2E, a genome-scale metabolic model of Enterococcus sp GMD2E, version 2.01. It holds 12 reactions and 11 genes.

1. D-Fructose 1-Phosphate D-Glyceraldehyde-3-Phosphate-Lyase, EC 4.1.2.13
   D-Fructose 1-phosphate <-> Dihydroxyacetone phosphate + D-Glyceraldehyde  (cytosol)
   Genes: GMD2E_RS20365 or GMD2E_RS13650

2. Rhamnulose-1-phosphate aldolase, EC 4.1.2.19
   L-Rhamnulose 1-phosphate <-> Dihydroxyacetone phosphate + (S)-lactaldehyde  (cytosol)
   Genes: GMD2E_RS13210

3. Hexokinase (D-Mannose:ATP), EC 2.7.1.1, 2.7.1.7
   ATP + D-Mannose -> ADP + H+ + D-Mannose 6-phosphate  (cytosol)

4. Mannose-6-Phosphate Isomerase, EC 5.3.1.8
   D-Mannose 6-phosphate <-> D-Fructose 6-phosphate  (cytosol)
   Genes: GMD2E_RS21910

5. D-Fructose-6-phosphate D-erythrose-4-phosphate-lyase, EC 4.1.2.22
   D-Fructose 6-phosphate + phosphate -> Acetyl phosphate + D-Erythrose 4-phosphate + H2O  (cytosol)
   Genes: GMD2E_RS19995

6. mannitol-1-phosphate 5-dehydrogenase, EC 1.1.1.17
   D-Mannitol 1-phosphate + NAD+ <-> D-Fructose 6-phosphate + H+ + NADH  (cytosol)
   Genes: GMD2E_RS20975

7. sorbitol-6-phosphate dehydrogenase, EC 1.1.1.140
   NAD+ + D-Sorbitol 6-phosphate <-> D-Fructose 6-phosphate + H+ + NADH  (cytosol)
   Genes: GMD2E_RS18990

8. Phosphomannomutase, EC 5.4.2.8
   D-Mannose 1-phosphate <-> D-Mannose 6-phosphate  (cytosol)
   Genes: GMD2E_RS16520

9. Hexokinase (D-Fructose:ATP), EC 2.7.1.1, 2.7.1.4
   ATP + D-Fructose -> ADP + D-Fructose 6-phosphate + H+  (cytosol)

10. Alpha-galactosidase (EC 3.2.1.22)
   H2O + mannotriose (beta-1,4) <-> D-Galactose + Melibiose  (cytosol)
   Genes: GMD2E_RS0112035

11. L-rhamnose isomerase, EC 5.3.1.14
   L-Rhamnose <-> L-Rhamnulose  (cytosol)
   Genes: GMD2E_RS13215

12. rhamnulokinase, EC 2.7.1.5
   ATP + L-Rhamnulose -> ADP + H+ + L-Rhamnulose 1-phosphate  (cytosol)
   Genes: GMD2E_RS13220